Pathway: Metabolic pathways - Shewanella sp. W3-18-1 (part 1 of 8)
KEGG pathway shw01100
Organism: Shewanella sp. W3-18-1 (Prokaryotes > Bacteria > other Gammaproteobacteria > Shewanella)
Projected from a reference pathway through KEGG orthologs, so not all of it need apply to this organism.
Class: Pathway map

## Fatty acid biosynthesis, elongation (module M00083, complete in this genome)
1) Acetyl-[acyl-carrier protein] + Malonyl-[acyl-carrier protein] <=> Acetoacetyl-[acp]. Acetyl-[acyl-carrier protein] + Malonyl-[acyl-carrier protein] <=> Acetoacetyl-[acp] + CO2 + Acyl-carrier protein (R04355, EC 2.3.1.179, 2.3.1.41). Catalysed by 3-oxoacyl-[acyl-carrier-protein] synthase I: Sputw3181_0288, Sputw3181_1563; 3-oxoacyl-[acyl-carrier-protein] synthase II: Sputw3181_0285, Sputw3181_2438.
2) Acetoacetyl-[acp] <=> (3R)-3-Hydroxybutanoyl-[acyl-carrier protein]. (3R)-3-Hydroxybutanoyl-[acyl-carrier protein] + NADP+ <=> Acetoacetyl-[acp] + NADPH + H+ (R04533, EC 1.1.1.100). Catalysed by 3-oxoacyl-[acyl-carrier protein] reductase: Sputw3181_0286, Sputw3181_1385, Sputw3181_2440, Sputw3181_2698.
3) (3R)-3-Hydroxybutanoyl-[acyl-carrier protein] <=> But-2-enoyl-[acyl-carrier protein]. (3R)-3-Hydroxybutanoyl-[acyl-carrier protein] <=> But-2-enoyl-[acyl-carrier protein] + H2O (R04428, EC 4.2.1.59). Catalysed by 3-hydroxyacyl-[acyl-carrier protein] dehydratase / trans-2-decenoyl-[acyl-carrier protein] isomerase: Sputw3181_2388; 3-hydroxyacyl-[acyl-carrier-protein] dehydratase: Sputw3181_2744.
4) But-2-enoyl-[acyl-carrier protein] <=> Butyryl-[acp]. Butyryl-[acp] + NAD+ <=> But-2-enoyl-[acyl-carrier protein] + NADH + H+ (R04429, EC 1.3.1.9). Catalysed by enoyl-[acyl-carrier protein] reductase / trans-2-enoyl-CoA reductase (NAD+): Sputw3181_2606.
5) Butyryl-[acp] + Malonyl-[acyl-carrier protein] <=> 3-Oxohexanoyl-[acp]. Butyryl-[acp] + Malonyl-[acyl-carrier protein] <=> 3-Oxohexanoyl-[acp] + CO2 + Acyl-carrier protein (R04952, EC 2.3.1.179, 2.3.1.41). Catalysed by 3-oxoacyl-[acyl-carrier-protein] synthase I: Sputw3181_0288, Sputw3181_1563; 3-oxoacyl-[acyl-carrier-protein] synthase II: Sputw3181_0285, Sputw3181_2438.
6) 3-Oxohexanoyl-[acp] <=> (3R)-3-Hydroxyhexanoyl-[acyl-carrier protein]. (3R)-3-Hydroxyhexanoyl-[acyl-carrier protein] + NADP+ <=> 3-Oxohexanoyl-[acp] + NADPH + H+ (R04953, EC 1.1.1.100). Catalysed by 3-oxoacyl-[acyl-carrier protein] reductase: Sputw3181_0286, Sputw3181_1385, Sputw3181_2440, Sputw3181_2698.
7) (3R)-3-Hydroxyhexanoyl-[acyl-carrier protein] <=> trans-Hex-2-enoyl-[acp]. (3R)-3-Hydroxyhexanoyl-[acyl-carrier protein] <=> trans-Hex-2-enoyl-[acp] + H2O (R04954, EC 4.2.1.59). Catalysed by 3-hydroxyacyl-[acyl-carrier protein] dehydratase / trans-2-decenoyl-[acyl-carrier protein] isomerase: Sputw3181_2388; 3-hydroxyacyl-[acyl-carrier-protein] dehydratase: Sputw3181_2744.
8) trans-Hex-2-enoyl-[acp] <=> Hexanoyl-[acp]. Hexanoyl-[acp] + NAD+ <=> trans-Hex-2-enoyl-[acp] + NADH + H+ (R04955, EC 1.3.1.9). Catalysed by enoyl-[acyl-carrier protein] reductase / trans-2-enoyl-CoA reductase (NAD+): Sputw3181_2606.
9) Hexanoyl-[acp] + Malonyl-[acyl-carrier protein] <=> 3-Oxooctanoyl-[acp]. Hexanoyl-[acp] + Malonyl-[acyl-carrier protein] <=> 3-Oxooctanoyl-[acp] + CO2 + Acyl-carrier protein (R04957, EC 2.3.1.179, 2.3.1.41). Catalysed by 3-oxoacyl-[acyl-carrier-protein] synthase I: Sputw3181_0288, Sputw3181_1563; 3-oxoacyl-[acyl-carrier-protein] synthase II: Sputw3181_0285, Sputw3181_2438.
10) 3-Oxooctanoyl-[acp] <=> (3R)-3-Hydroxyoctanoyl-[acyl-carrier protein]. (3R)-3-Hydroxyoctanoyl-[acyl-carrier protein] + NADP+ <=> 3-Oxooctanoyl-[acp] + NADPH + H+ (R04536, EC 1.1.1.100). Catalysed by 3-oxoacyl-[acyl-carrier protein] reductase: Sputw3181_0286, Sputw3181_1385, Sputw3181_2440, Sputw3181_2698.
11) (3R)-3-Hydroxyoctanoyl-[acyl-carrier protein] <=> trans-Oct-2-enoyl-[acp]. (3R)-3-Hydroxyoctanoyl-[acyl-carrier protein] <=> trans-Oct-2-enoyl-[acp] + H2O (R04537, EC 4.2.1.59). Catalysed by 3-hydroxyacyl-[acyl-carrier protein] dehydratase / trans-2-decenoyl-[acyl-carrier protein] isomerase: Sputw3181_2388; 3-hydroxyacyl-[acyl-carrier-protein] dehydratase: Sputw3181_2744.
12) trans-Oct-2-enoyl-[acp] <=> Octanoyl-[acp]. Octanoyl-[acp] + NAD+ <=> trans-Oct-2-enoyl-[acp] + NADH + H+ (R04958, EC 1.3.1.9). Catalysed by enoyl-[acyl-carrier protein] reductase / trans-2-enoyl-CoA reductase (NAD+): Sputw3181_2606.
13) Octanoyl-[acp] + Malonyl-[acyl-carrier protein] <=> 3-Oxodecanoyl-[acp]. Octanoyl-[acp] + Malonyl-[acyl-carrier protein] <=> 3-Oxodecanoyl-[acp] + CO2 + Acyl-carrier protein (R04960, EC 2.3.1.179, 2.3.1.41). Catalysed by 3-oxoacyl-[acyl-carrier-protein] synthase I: Sputw3181_0288, Sputw3181_1563; 3-oxoacyl-[acyl-carrier-protein] synthase II: Sputw3181_0285, Sputw3181_2438.
14) 3-Oxodecanoyl-[acp] <=> (3R)-3-Hydroxydecanoyl-[acyl-carrier protein]. (3R)-3-Hydroxydecanoyl-[acyl-carrier protein] + NADP+ <=> 3-Oxodecanoyl-[acp] + NADPH (R04534, EC 1.1.1.100). Catalysed by 3-oxoacyl-[acyl-carrier protein] reductase: Sputw3181_0286, Sputw3181_1385, Sputw3181_2440, Sputw3181_2698.
15) (3R)-3-Hydroxydecanoyl-[acyl-carrier protein] <=> trans-Dec-2-enoyl-[acp]. (3R)-3-Hydroxydecanoyl-[acyl-carrier protein] <=> trans-Dec-2-enoyl-[acp] + H2O (R04535, EC 4.2.1.59). Catalysed by 3-hydroxyacyl-[acyl-carrier protein] dehydratase / trans-2-decenoyl-[acyl-carrier protein] isomerase: Sputw3181_2388; 3-hydroxyacyl-[acyl-carrier-protein] dehydratase: Sputw3181_2744.
16) trans-Dec-2-enoyl-[acp] <=> Decanoyl-[acp]. Decanoyl-[acp] + NAD+ <=> trans-Dec-2-enoyl-[acp] + NADH + H+ (R04961, EC 1.3.1.9). Catalysed by enoyl-[acyl-carrier protein] reductase / trans-2-enoyl-CoA reductase (NAD+): Sputw3181_2606.
17) Decanoyl-[acp] + Malonyl-[acyl-carrier protein] <=> 3-Oxododecanoyl-[acp]. Decanoyl-[acp] + Malonyl-[acyl-carrier protein] <=> 3-Oxododecanoyl-[acp] + CO2 + Acyl-carrier protein (R04963, EC 2.3.1.179, 2.3.1.41). Catalysed by 3-oxoacyl-[acyl-carrier-protein] synthase I: Sputw3181_0288, Sputw3181_1563; 3-oxoacyl-[acyl-carrier-protein] synthase II: Sputw3181_0285, Sputw3181_2438.
18) 3-Oxododecanoyl-[acp] <=> (3R)-3-Hydroxydodecanoyl-[acyl-carrier protein]. (3R)-3-Hydroxydodecanoyl-[acyl-carrier protein] + NADP+ <=> 3-Oxododecanoyl-[acp] + NADPH + H+ (R04964, EC 1.1.1.100). Catalysed by 3-oxoacyl-[acyl-carrier protein] reductase: Sputw3181_0286, Sputw3181_1385, Sputw3181_2440, Sputw3181_2698.
19) (3R)-3-Hydroxydodecanoyl-[acyl-carrier protein] <=> trans-Dodec-2-enoyl-[acp]. (3R)-3-Hydroxydodecanoyl-[acyl-carrier protein] <=> trans-Dodec-2-enoyl-[acp] + H2O (R04965, EC 4.2.1.59). Catalysed by 3-hydroxyacyl-[acyl-carrier protein] dehydratase / trans-2-decenoyl-[acyl-carrier protein] isomerase: Sputw3181_2388; 3-hydroxyacyl-[acyl-carrier-protein] dehydratase: Sputw3181_2744.
20) trans-Dodec-2-enoyl-[acp] <=> Dodecanoyl-[acyl-carrier protein]. Dodecanoyl-[acyl-carrier protein] + NAD+ <=> trans-Dodec-2-enoyl-[acp] + NADH + H+ (R04724, EC 1.3.1.9). Catalysed by enoyl-[acyl-carrier protein] reductase / trans-2-enoyl-CoA reductase (NAD+): Sputw3181_2606.
21) Dodecanoyl-[acyl-carrier protein] + Malonyl-[acyl-carrier protein] <=> 3-Oxotetradecanoyl-[acp]. Dodecanoyl-[acyl-carrier protein] + Malonyl-[acyl-carrier protein] <=> 3-Oxotetradecanoyl-[acp] + CO2 + Acyl-carrier protein (R04726, EC 2.3.1.179, 2.3.1.41). Catalysed by 3-oxoacyl-[acyl-carrier-protein] synthase I: Sputw3181_0288, Sputw3181_1563; 3-oxoacyl-[acyl-carrier-protein] synthase II: Sputw3181_0285, Sputw3181_2438.
22) 3-Oxotetradecanoyl-[acp] <=> (3R)-3-Hydroxytetradecanoyl-[acyl-carrier protein]. (3R)-3-Hydroxytetradecanoyl-[acyl-carrier protein] + NADP+ <=> 3-Oxotetradecanoyl-[acp] + NADPH + H+ (R04566, EC 1.1.1.100). Catalysed by 3-oxoacyl-[acyl-carrier protein] reductase: Sputw3181_0286, Sputw3181_1385, Sputw3181_2440, Sputw3181_2698.
23) (3R)-3-Hydroxytetradecanoyl-[acyl-carrier protein] <=> trans-Tetradec-2-enoyl-[acp]. (3R)-3-Hydroxytetradecanoyl-[acyl-carrier protein] <=> trans-Tetradec-2-enoyl-[acp] + H2O (R04568, EC 4.2.1.59). Catalysed by 3-hydroxyacyl-[acyl-carrier protein] dehydratase / trans-2-decenoyl-[acyl-carrier protein] isomerase: Sputw3181_2388; 3-hydroxyacyl-[acyl-carrier-protein] dehydratase: Sputw3181_2744.
24) trans-Tetradec-2-enoyl-[acp] <=> Tetradecanoyl-[acp]. Tetradecanoyl-[acp] + NAD+ <=> trans-Tetradec-2-enoyl-[acp] + NADH + H+ (R04966, EC 1.3.1.9). Catalysed by enoyl-[acyl-carrier protein] reductase / trans-2-enoyl-CoA reductase (NAD+): Sputw3181_2606.
25) Tetradecanoyl-[acp] + Malonyl-[acyl-carrier protein] <=> 3-Oxohexadecanoyl-[acp]. Tetradecanoyl-[acp] + Malonyl-[acyl-carrier protein] <=> 3-Oxohexadecanoyl-[acp] + CO2 + Acyl-carrier protein (R04968, EC 2.3.1.179, 2.3.1.41). Catalysed by 3-oxoacyl-[acyl-carrier-protein] synthase I: Sputw3181_0288, Sputw3181_1563; 3-oxoacyl-[acyl-carrier-protein] synthase II: Sputw3181_0285, Sputw3181_2438.
26) 3-Oxohexadecanoyl-[acp] <=> (3R)-3-Hydroxypalmitoyl-[acyl-carrier protein]. (3R)-3-Hydroxypalmitoyl-[acyl-carrier protein] + NADP+ <=> 3-Oxohexadecanoyl-[acp] + NADPH + H+ (R04543, EC 1.1.1.100). Catalysed by 3-oxoacyl-[acyl-carrier protein] reductase: Sputw3181_0286, Sputw3181_1385, Sputw3181_2440, Sputw3181_2698.
27) (3R)-3-Hydroxypalmitoyl-[acyl-carrier protein] <=> trans-Hexadec-2-enoyl-[acp]. (3R)-3-Hydroxypalmitoyl-[acyl-carrier protein] <=> trans-Hexadec-2-enoyl-[acp] + H2O (R04544, EC 4.2.1.59). Catalysed by 3-hydroxyacyl-[acyl-carrier protein] dehydratase / trans-2-decenoyl-[acyl-carrier protein] isomerase: Sputw3181_2388; 3-hydroxyacyl-[acyl-carrier-protein] dehydratase: Sputw3181_2744.
28) trans-Hexadec-2-enoyl-[acp] <=> Hexadecanoyl-[acp]. Hexadecanoyl-[acp] + NAD+ <=> trans-Hexadec-2-enoyl-[acp] + NADH + H+ (R04969, EC 1.3.1.9). Catalysed by enoyl-[acyl-carrier protein] reductase / trans-2-enoyl-CoA reductase (NAD+): Sputw3181_2606.

## beta-Oxidation (module M00087, complete in this genome)
1) Palmitoyl-CoA <=> trans-Hexadec-2-enoyl-CoA. Palmitoyl-CoA + FAD <=> trans-Hexadec-2-enoyl-CoA + FADH2 (R01279, EC 1.3.99.-). Catalysed by acyl-CoA dehydrogenase: Sputw3181_2146, Sputw3181_2234.
2) trans-Hexadec-2-enoyl-CoA <=> (S)-3-Hydroxyhexadecanoyl-CoA. (S)-3-Hydroxyhexadecanoyl-CoA <=> trans-Hexadec-2-enoyl-CoA + H2O (R04738, EC 4.2.1.17). Catalysed by 3-hydroxyacyl-CoA dehydrogenase / enoyl-CoA hydratase / 3-hydroxybutyryl-CoA epimerase: Sputw3181_1549; 3-hydroxyacyl-CoA dehydrogenase / enoyl-CoA hydratase / 3-hydroxybutyryl-CoA epimerase / enoyl-CoA isomerase: Sputw3181_0013.
3) (S)-3-Hydroxyhexadecanoyl-CoA <=> 3-Oxopalmitoyl-CoA. (S)-3-Hydroxyhexadecanoyl-CoA + NAD+ <=> 3-Oxopalmitoyl-CoA + NADH + H+ (R04737, EC 1.1.1.35). Catalysed by 3-hydroxyacyl-CoA dehydrogenase / enoyl-CoA hydratase / 3-hydroxybutyryl-CoA epimerase: Sputw3181_1549; 3-hydroxyacyl-CoA dehydrogenase / enoyl-CoA hydratase / 3-hydroxybutyryl-CoA epimerase / enoyl-CoA isomerase: Sputw3181_0013.
4) 3-Oxopalmitoyl-CoA <=> Tetradecanoyl-CoA + Acetyl-CoA. Tetradecanoyl-CoA + Acetyl-CoA <=> CoA + 3-Oxopalmitoyl-CoA (R03991, EC 2.3.1.16). Catalysed by acetyl-CoA acyltransferase: Sputw3181_0012, Sputw3181_1548.
5) Tetradecanoyl-CoA <=> trans-Tetradec-2-enoyl-CoA. Tetradecanoyl-CoA + FAD <=> trans-Tetradec-2-enoyl-CoA + FADH2 (R03990, EC 1.3.99.-). Catalysed by acyl-CoA dehydrogenase: Sputw3181_2146, Sputw3181_2234.
6) trans-Tetradec-2-enoyl-CoA <=> (S)-3-Hydroxytetradecanoyl-CoA. (S)-3-Hydroxytetradecanoyl-CoA <=> trans-Tetradec-2-enoyl-CoA + H2O (R04740, EC 4.2.1.17). Catalysed by 3-hydroxyacyl-CoA dehydrogenase / enoyl-CoA hydratase / 3-hydroxybutyryl-CoA epimerase: Sputw3181_1549; 3-hydroxyacyl-CoA dehydrogenase / enoyl-CoA hydratase / 3-hydroxybutyryl-CoA epimerase / enoyl-CoA isomerase: Sputw3181_0013.
7) (S)-3-Hydroxytetradecanoyl-CoA <=> 3-Oxotetradecanoyl-CoA. (S)-3-Hydroxytetradecanoyl-CoA + NAD+ <=> 3-Oxotetradecanoyl-CoA + NADH (R04739, EC 1.1.1.35). Catalysed by 3-hydroxyacyl-CoA dehydrogenase / enoyl-CoA hydratase / 3-hydroxybutyryl-CoA epimerase: Sputw3181_1549; 3-hydroxyacyl-CoA dehydrogenase / enoyl-CoA hydratase / 3-hydroxybutyryl-CoA epimerase / enoyl-CoA isomerase: Sputw3181_0013.
8) 3-Oxotetradecanoyl-CoA <=> Lauroyl-CoA + Acetyl-CoA. Lauroyl-CoA + Acetyl-CoA <=> CoA + 3-Oxotetradecanoyl-CoA (R03858, EC 2.3.1.16). Catalysed by acetyl-CoA acyltransferase: Sputw3181_0012, Sputw3181_1548.
9) Lauroyl-CoA <=> 2-trans-Dodecenoyl-CoA. Lauroyl-CoA + FAD <=> 2-trans-Dodecenoyl-CoA + FADH2 (R03857, EC 1.3.99.-). Catalysed by acyl-CoA dehydrogenase: Sputw3181_2146, Sputw3181_2234.
10) 2-trans-Dodecenoyl-CoA <=> (S)-3-Hydroxydodecanoyl-CoA. (S)-3-Hydroxydodecanoyl-CoA <=> 2-trans-Dodecenoyl-CoA + H2O (R04170, EC 4.2.1.17). Catalysed by 3-hydroxyacyl-CoA dehydrogenase / enoyl-CoA hydratase / 3-hydroxybutyryl-CoA epimerase: Sputw3181_1549; 3-hydroxyacyl-CoA dehydrogenase / enoyl-CoA hydratase / 3-hydroxybutyryl-CoA epimerase / enoyl-CoA isomerase: Sputw3181_0013.
11) (S)-3-Hydroxydodecanoyl-CoA <=> 3-Oxododecanoyl-CoA. (S)-3-Hydroxydodecanoyl-CoA + NAD+ <=> 3-Oxododecanoyl-CoA + NADH + H+ (R04741, EC 1.1.1.35). Catalysed by 3-hydroxyacyl-CoA dehydrogenase / enoyl-CoA hydratase / 3-hydroxybutyryl-CoA epimerase: Sputw3181_1549; 3-hydroxyacyl-CoA dehydrogenase / enoyl-CoA hydratase / 3-hydroxybutyryl-CoA epimerase / enoyl-CoA isomerase: Sputw3181_0013.
12) 3-Oxododecanoyl-CoA <=> Decanoyl-CoA + Acetyl-CoA. Decanoyl-CoA + Acetyl-CoA <=> CoA + 3-Oxododecanoyl-CoA (R04742, EC 2.3.1.16). Catalysed by acetyl-CoA acyltransferase: Sputw3181_0012, Sputw3181_1548.
13) Decanoyl-CoA <=> trans-Dec-2-enoyl-CoA. Decanoyl-CoA + FAD <=> trans-Dec-2-enoyl-CoA + FADH2 (R04754, EC 1.3.99.-). Catalysed by acyl-CoA dehydrogenase: Sputw3181_2146, Sputw3181_2234.
14) trans-Dec-2-enoyl-CoA <=> (S)-Hydroxydecanoyl-CoA. (S)-Hydroxydecanoyl-CoA <=> trans-Dec-2-enoyl-CoA + H2O (R04744, EC 4.2.1.17). Catalysed by 3-hydroxyacyl-CoA dehydrogenase / enoyl-CoA hydratase / 3-hydroxybutyryl-CoA epimerase: Sputw3181_1549; 3-hydroxyacyl-CoA dehydrogenase / enoyl-CoA hydratase / 3-hydroxybutyryl-CoA epimerase / enoyl-CoA isomerase: Sputw3181_0013.
15) (S)-Hydroxydecanoyl-CoA <=> 3-Oxodecanoyl-CoA. Reaction R04743. No gene is listed for this step.
16) 3-Oxodecanoyl-CoA <=> Octanoyl-CoA + Acetyl-CoA. Octanoyl-CoA + Acetyl-CoA <=> CoA + 3-Oxodecanoyl-CoA (R03778, EC 2.3.1.16). Catalysed by acetyl-CoA acyltransferase: Sputw3181_0012, Sputw3181_1548.
17) Octanoyl-CoA <=> trans-Oct-2-enoyl-CoA. Octanoyl-CoA + FAD <=> trans-Oct-2-enoyl-CoA + FADH2 (R03777, EC 1.3.99.-). Catalysed by acyl-CoA dehydrogenase: Sputw3181_2146, Sputw3181_2234.
18) trans-Oct-2-enoyl-CoA <=> (S)-3-Hydroxyoctanoyl-CoA. (S)-3-Hydroxyoctanoyl-CoA <=> trans-Oct-2-enoyl-CoA + H2O (R04746, EC 4.2.1.17). Catalysed by 3-hydroxyacyl-CoA dehydrogenase / enoyl-CoA hydratase / 3-hydroxybutyryl-CoA epimerase: Sputw3181_1549; 3-hydroxyacyl-CoA dehydrogenase / enoyl-CoA hydratase / 3-hydroxybutyryl-CoA epimerase / enoyl-CoA isomerase: Sputw3181_0013.
19) (S)-3-Hydroxyoctanoyl-CoA <=> 3-Oxooctanoyl-CoA. (S)-3-Hydroxyoctanoyl-CoA + NAD+ <=> 3-Oxooctanoyl-CoA + NADH + H+ (R04745, EC 1.1.1.35). Catalysed by 3-hydroxyacyl-CoA dehydrogenase / enoyl-CoA hydratase / 3-hydroxybutyryl-CoA epimerase: Sputw3181_1549; 3-hydroxyacyl-CoA dehydrogenase / enoyl-CoA hydratase / 3-hydroxybutyryl-CoA epimerase / enoyl-CoA isomerase: Sputw3181_0013.
20) 3-Oxooctanoyl-CoA <=> Hexanoyl-CoA + Acetyl-CoA. Hexanoyl-CoA + Acetyl-CoA <=> CoA + 3-Oxooctanoyl-CoA (R04747, EC 2.3.1.16). Catalysed by acetyl-CoA acyltransferase: Sputw3181_0012, Sputw3181_1548.
21) Hexanoyl-CoA <=> trans-Hex-2-enoyl-CoA. Hexanoyl-CoA + FAD <=> trans-Hex-2-enoyl-CoA + FADH2 (R04751, EC 1.3.99.-). Catalysed by acyl-CoA dehydrogenase: Sputw3181_2146, Sputw3181_2234.
22) trans-Hex-2-enoyl-CoA <=> (S)-Hydroxyhexanoyl-CoA. (S)-Hydroxyhexanoyl-CoA <=> trans-Hex-2-enoyl-CoA + H2O (R04749, EC 4.2.1.17). Catalysed by 3-hydroxyacyl-CoA dehydrogenase / enoyl-CoA hydratase / 3-hydroxybutyryl-CoA epimerase: Sputw3181_1549; 3-hydroxyacyl-CoA dehydrogenase / enoyl-CoA hydratase / 3-hydroxybutyryl-CoA epimerase / enoyl-CoA isomerase: Sputw3181_0013.
23) (S)-Hydroxyhexanoyl-CoA <=> 3-Oxohexanoyl-CoA. (S)-Hydroxyhexanoyl-CoA + NAD+ <=> 3-Oxohexanoyl-CoA + NADH + H+ (R04748, EC 1.1.1.35). Catalysed by 3-hydroxyacyl-CoA dehydrogenase / enoyl-CoA hydratase / 3-hydroxybutyryl-CoA epimerase: Sputw3181_1549; 3-hydroxyacyl-CoA dehydrogenase / enoyl-CoA hydratase / 3-hydroxybutyryl-CoA epimerase / enoyl-CoA isomerase: Sputw3181_0013.
24) 3-Oxohexanoyl-CoA <=> Butanoyl-CoA + Acetyl-CoA. Acetyl-CoA + Butanoyl-CoA <=> CoA + 3-Oxohexanoyl-CoA (R01177, EC 2.3.1.16, 2.3.1.9). Catalysed by acetyl-CoA C-acetyltransferase: Sputw3181_2704; acetyl-CoA acyltransferase: Sputw3181_0012, Sputw3181_1548.
25) Butanoyl-CoA <=> Crotonoyl-CoA. Butanoyl-CoA + FAD <=> FADH2 + Crotonoyl-CoA (R01175, EC 1.3.99.-). Catalysed by acyl-CoA dehydrogenase: Sputw3181_2146, Sputw3181_2234.
26) Crotonoyl-CoA <=> (S)-3-Hydroxybutanoyl-CoA. (S)-3-Hydroxybutanoyl-CoA <=> Crotonoyl-CoA + H2O (R03026, EC 4.2.1.17). Catalysed by 3-hydroxyacyl-CoA dehydrogenase / enoyl-CoA hydratase / 3-hydroxybutyryl-CoA epimerase: Sputw3181_1549; 3-hydroxyacyl-CoA dehydrogenase / enoyl-CoA hydratase / 3-hydroxybutyryl-CoA epimerase / enoyl-CoA isomerase: Sputw3181_0013.
27) (S)-3-Hydroxybutanoyl-CoA <=> Acetoacetyl-CoA. (S)-3-Hydroxybutanoyl-CoA + NAD+ <=> Acetoacetyl-CoA + NADH + H+ (R01975, EC 1.1.1.35). Catalysed by 3-hydroxyacyl-CoA dehydrogenase / enoyl-CoA hydratase / 3-hydroxybutyryl-CoA epimerase: Sputw3181_1549; 3-hydroxyacyl-CoA dehydrogenase / enoyl-CoA hydratase / 3-hydroxybutyryl-CoA epimerase / enoyl-CoA isomerase: Sputw3181_0013.
28) Acetoacetyl-CoA <=> Acetyl-CoA. 2 Acetyl-CoA <=> CoA + Acetoacetyl-CoA (R00238, EC 2.3.1.16, 2.3.1.9). Catalysed by acetyl-CoA C-acetyltransferase: Sputw3181_2704; acetyl-CoA acyltransferase: Sputw3181_0012, Sputw3181_1548.

## Citrate cycle (TCA cycle, Krebs cycle) (module M00009, complete in this genome)
1) Acetyl-CoA + Oxaloacetate <=> Citrate. Citrate + CoA <=> Acetyl-CoA + H2O + Oxaloacetate (R00351, EC 2.3.3.1, 2.3.3.5). Catalysed by citrate synthase: Sputw3181_1734; 2-methylcitrate synthase: Sputw3181_3785.
2) Citrate <=> Isocitrate. Citrate <=> cis-Aconitate + H2O (R01325, EC 4.2.1.3). Catalysed by aconitate hydratase 2 / 2-methylisocitrate dehydratase: Sputw3181_0534. Then: Isocitrate <=> cis-Aconitate + H2O (R01900, EC 4.2.1.3). Catalysed by aconitate hydratase 2 / 2-methylisocitrate dehydratase: Sputw3181_0534. Alternatively: Citrate <=> Isocitrate (R01324, EC 4.2.1.3). Catalysed by aconitate hydratase 2 / 2-methylisocitrate dehydratase: Sputw3181_0534.
3) Isocitrate <=> 2-Oxoglutarate. Isocitrate + NADP+ <=> Oxalosuccinate + NADPH + H+ (R01899, EC 1.1.1.42). Catalysed by isocitrate dehydrogenase: Sputw3181_1779. Then: Oxalosuccinate <=> 2-Oxoglutarate + CO2 (R00268, EC 1.1.1.42). Catalysed by isocitrate dehydrogenase: Sputw3181_1779. Alternatively: Isocitrate + NADP+ <=> 2-Oxoglutarate + CO2 + NADPH + H+ (R00267, EC 1.1.1.42). Catalysed by isocitrate dehydrogenase: Sputw3181_1779. Alternatively: Isocitrate + NAD+ <=> 2-Oxoglutarate + CO2 + NADH + H+ (R00709, EC 1.1.1.41). Catalysed by isocitrate dehydrogenase (NAD+): Sputw3181_2820.
4) 2-Oxoglutarate + Enzyme N6-(lipoyl)lysine => [Dihydrolipoyllysine-residue succinyltransferase] S-succinyldihydrolipoyllysine. 2-Oxoglutarate + Thiamin diphosphate <=> 3-Carboxy-1-hydroxypropyl-ThPP + CO2 (R00621, EC 1.2.4.2). Catalysed by 2-oxoglutarate dehydrogenase E1 component: Sputw3181_1739. Then: 3-Carboxy-1-hydroxypropyl-ThPP + Enzyme N6-(lipoyl)lysine <=> [Dihydrolipoyllysine-residue succinyltransferase] S-succinyldihydrolipoyllysine + Thiamin diphosphate (R03316, EC 1.2.4.2). Catalysed by 2-oxoglutarate dehydrogenase E1 component: Sputw3181_1739. Alternatively: 2-Oxoglutarate + Enzyme N6-(lipoyl)lysine <=> [Dihydrolipoyllysine-residue succinyltransferase] S-succinyldihydrolipoyllysine + CO2 (R01700, EC 1.2.4.2). Catalysed by 2-oxoglutarate dehydrogenase E1 component: Sputw3181_1739.
5) [Dihydrolipoyllysine-residue succinyltransferase] S-succinyldihydrolipoyllysine => Succinyl-CoA + Enzyme N6-(dihydrolipoyl)lysine. Succinyl-CoA + Enzyme N6-(dihydrolipoyl)lysine <=> CoA + [Dihydrolipoyllysine-residue succinyltransferase] S-succinyldihydrolipoyllysine (R02570, EC 2.3.1.61). Catalysed by 2-oxoglutarate dehydrogenase E2 component (dihydrolipoamide succinyltransferase): Sputw3181_1740.
6) Enzyme N6-(dihydrolipoyl)lysine <=> Enzyme N6-(lipoyl)lysine. Enzyme N6-(dihydrolipoyl)lysine + NAD+ <=> Enzyme N6-(lipoyl)lysine + NADH + H+ (R07618, EC 1.8.1.4). Catalysed by dihydrolipoyl dehydrogenase: Sputw3181_0528.
7) Succinyl-CoA <=> Succinate. ATP + Succinate + CoA <=> ADP + Orthophosphate + Succinyl-CoA (R00405, EC 6.2.1.5). Catalysed by succinyl-CoA synthetase alpha subunit: Sputw3181_1742; succinyl-CoA synthetase beta subunit: Sputw3181_1741.
8) Succinate <=> Fumarate. Quinone + Succinate <=> Hydroquinone + Fumarate (R02164, EC 1.3.5.1). Catalysed by succinate dehydrogenase flavoprotein subunit: Sputw3181_0500; succinate dehydrogenase flavoprotein subunit: Sputw3181_1737; succinate dehydrogenase iron-sulfur subunit: Sputw3181_1738; succinate dehydrogenase cytochrome b subunit: Sputw3181_1735; succinate dehydrogenase membrane anchor subunit: Sputw3181_1736; succinate dehydrogenase flavoprotein subunit: Sputw3181_0204; succinate dehydrogenase iron-sulfur subunit: Sputw3181_0203; succinate dehydrogenase subunit C: Sputw3181_0202; succinate dehydrogenase subunit D: Sputw3181_0201; succinate dehydrogenase iron-sulfur subunit: Sputw3181_0501; succinate dehydrogenase subunit C: Sputw3181_0498, Sputw3181_0499.
9) Fumarate <=> (S)-Malate. (S)-Malate <=> Fumarate + H2O (R01082, EC 4.2.1.2). Catalysed by fumarate hydratase, class I: Sputw3181_0198, Sputw3181_2218; fumarate hydratase, class II: Sputw3181_3574.
10) (S)-Malate <=> Oxaloacetate. (S)-Malate + NAD+ <=> Oxaloacetate + NADH + H+ (R00342, EC 1.1.1.37). Catalysed by malate dehydrogenase: Sputw3181_0722.

## Tetrahydrofolate biosynthesis, GTP => THF (module M00126, complete in this genome)
1) GTP <=> Formamidopyrimidine nucleoside triphosphate. GTP + H2O <=> Formamidopyrimidine nucleoside triphosphate (R00428, EC 3.5.4.16). Catalysed by GTP cyclohydrolase IA: Sputw3181_0334.
2) Formamidopyrimidine nucleoside triphosphate <=> 2,5-Diaminopyrimidine nucleoside triphosphate. Formamidopyrimidine nucleoside triphosphate + H2O <=> 2,5-Diaminopyrimidine nucleoside triphosphate + Formate (R05046, EC 3.5.4.16). Catalysed by GTP cyclohydrolase IA: Sputw3181_0334.
3) 2,5-Diaminopyrimidine nucleoside triphosphate <=> 2,5-Diamino-6-(5'-triphosphoryl-3',4'-trihydroxy-2'-oxopentyl)-amino-4-oxopyrimidine (R05048, EC 3.5.4.16). Catalysed by GTP cyclohydrolase IA: Sputw3181_0334.
4) 2,5-Diamino-6-(5'-triphosphoryl-3',4'-trihydroxy-2'-oxopentyl)-amino-4-oxopyrimidine <=> 7,8-Dihydroneopterin 3'-triphosphate. 7,8-Dihydroneopterin 3'-triphosphate + H2O <=> 2,5-Diamino-6-(5'-triphosphoryl-3',4'-trihydroxy-2'-oxopentyl)-amino-4-oxopyrimidine (R04639, EC 3.5.4.16). Catalysed by GTP cyclohydrolase IA: Sputw3181_0334.
5) 7,8-Dihydroneopterin 3'-triphosphate <=> Dihydroneopterin phosphate. Reaction R04638. No gene is listed for this step.
6) Dihydroneopterin phosphate <=> 7,8-Dihydroneopterin. Reaction R04621. No gene is listed for this step.
  Alternative to steps 5-6: 7,8-Dihydroneopterin 3'-triphosphate <=> 7,8-Dihydroneopterin. 7,8-Dihydroneopterin 3'-triphosphate + 3 H2O <=> 7,8-Dihydroneopterin + 3 Orthophosphate (R04620, EC 3.1.3.1). Catalysed by alkaline phosphatase: Sputw3181_0780; alkaline phosphatase D: Sputw3181_0759.
7) 7,8-Dihydroneopterin <=> 6-(Hydroxymethyl)-7,8-dihydropterin. 7,8-Dihydroneopterin <=> Glycolaldehyde + 6-(Hydroxymethyl)-7,8-dihydropterin (R03504, EC 4.1.2.25). Catalysed by 7,8-dihydroneopterin aldolase/epimerase/oxygenase: Sputw3181_3054.
8) 6-(Hydroxymethyl)-7,8-dihydropterin <=> 6-Hydroxymethyl-7,8-dihydropterin diphosphate. ATP + 6-(Hydroxymethyl)-7,8-dihydropterin <=> AMP + 6-Hydroxymethyl-7,8-dihydropterin diphosphate (R03503, EC 2.7.6.3). Catalysed by 2-amino-4-hydroxy-6-hydroxymethyldihydropteridine diphosphokinase: Sputw3181_0812, Sputw3181_3053.
9) From the product of step 7: 6-(Hydroxymethyl)-7,8-dihydropterin <=> Dihydropteroate. 6-(Hydroxymethyl)-7,8-dihydropterin + 4-Aminobenzoate <=> Dihydropteroate + H2O (R03066, EC 2.5.1.15). Catalysed by dihydropteroate synthase: Sputw3181_1064.
10) From the product of step 8: 6-Hydroxymethyl-7,8-dihydropterin diphosphate <=> Dihydropteroate. 6-Hydroxymethyl-7,8-dihydropterin diphosphate + 4-Aminobenzoate <=> Diphosphate + Dihydropteroate (R03067, EC 2.5.1.15). Catalysed by dihydropteroate synthase: Sputw3181_1064.
11) Dihydropteroate <=> Dihydrofolate. ATP + Dihydropteroate + L-Glutamate <=> ADP + Orthophosphate + Dihydrofolate (R02237, EC 6.3.2.12, 6.3.2.17). Catalysed by dihydrofolate synthase / folylpolyglutamate synthase: Sputw3181_1568.
12) Dihydrofolate <=> Tetrahydrofolate. Tetrahydrofolate + NAD+ <=> Dihydrofolate + NADH + H+ (R00936, EC 1.5.1.3). Catalysed by dihydrofolate reductase: Sputw3181_3183; dihydromonapterin reductase / dihydrofolate reductase: Sputw3181_0724. Alternatively: Tetrahydrofolate + NADP+ <=> Dihydrofolate + NADPH + H+ (R00939, EC 1.5.1.3). Catalysed by dihydrofolate reductase: Sputw3181_3183; dihydromonapterin reductase / dihydrofolate reductase: Sputw3181_0724.

## De novo purine biosynthesis, PRPP + glutamine => IMP (module M00048, complete in this genome)
1) 5-Phospho-alpha-D-ribose 1-diphosphate + L-Glutamine <=> 5-Phosphoribosylamine. 5-Phosphoribosylamine + Diphosphate + L-Glutamate <=> L-Glutamine + 5-Phospho-alpha-D-ribose 1-diphosphate + H2O (R01072, EC 2.4.2.14). Catalysed by amidophosphoribosyltransferase: Sputw3181_1571.
2) 5-Phosphoribosylamine <=> 5'-Phosphoribosylglycinamide. ATP + 5-Phosphoribosylamine + Glycine <=> ADP + Orthophosphate + 5'-Phosphoribosylglycinamide (R04144, EC 6.3.4.13). Catalysed by phosphoribosylamine---glycine ligase: Sputw3181_0541.
3) 5'-Phosphoribosylglycinamide <=> 5'-Phosphoribosyl-N-formylglycinamide. 10-Formyltetrahydrofolate + 5'-Phosphoribosylglycinamide <=> Tetrahydrofolate + 5'-Phosphoribosyl-N-formylglycinamide (R04325, EC 2.1.2.2). Catalysed by phosphoribosylglycinamide formyltransferase 1: Sputw3181_2427. Alternatively: Formate + ATP + 5'-Phosphoribosylglycinamide <=> ADP + Orthophosphate + 5'-Phosphoribosyl-N-formylglycinamide (R06974, EC 6.3.1.21). Catalysed by phosphoribosylglycinamide formyltransferase 2: Sputw3181_3164.
4) 5'-Phosphoribosyl-N-formylglycinamide <=> 2-(Formamido)-N1-(5'-phosphoribosyl)acetamidine. ATP + 5'-Phosphoribosyl-N-formylglycinamide + L-Glutamine + H2O <=> ADP + Orthophosphate + 2-(Formamido)-N1-(5'-phosphoribosyl)acetamidine + L-Glutamate (R04463, EC 6.3.5.3). Catalysed by phosphoribosylformylglycinamidine synthase: Sputw3181_1365.
5) 2-(Formamido)-N1-(5'-phosphoribosyl)acetamidine <=> Aminoimidazole ribotide. ATP + 2-(Formamido)-N1-(5'-phosphoribosyl)acetamidine <=> ADP + Orthophosphate + Aminoimidazole ribotide (R04208, EC 6.3.3.1). Catalysed by phosphoribosylformylglycinamidine cyclo-ligase: Sputw3181_2426.
6) Aminoimidazole ribotide <=> 5-Carboxyamino-1-(5-phospho-D-ribosyl)imidazole. ATP + Aminoimidazole ribotide + HCO3- <=> ADP + Orthophosphate + 5-Carboxyamino-1-(5-phospho-D-ribosyl)imidazole (R07404, EC 6.3.4.18). Catalysed by 5-(carboxyamino)imidazole ribonucleotide synthase: Sputw3181_3125.
7) 5-Carboxyamino-1-(5-phospho-D-ribosyl)imidazole <=> 1-(5-Phospho-D-ribosyl)-5-amino-4-imidazolecarboxylate (R07405, EC 5.4.99.18). Catalysed by 5-(carboxyamino)imidazole ribonucleotide mutase: Sputw3181_3124.
8) 1-(5-Phospho-D-ribosyl)-5-amino-4-imidazolecarboxylate <=> 1-(5'-Phosphoribosyl)-5-amino-4-(N-succinocarboxamide)-imidazole. ATP + 1-(5-Phospho-D-ribosyl)-5-amino-4-imidazolecarboxylate + L-Aspartate <=> ADP + Orthophosphate + 1-(5'-Phosphoribosyl)-5-amino-4-(N-succinocarboxamide)-imidazole (R04591, EC 6.3.2.6). Catalysed by phosphoribosylaminoimidazole-succinocarboxamide synthase: Sputw3181_3563.
9) 1-(5'-Phosphoribosyl)-5-amino-4-(N-succinocarboxamide)-imidazole <=> 1-(5'-Phosphoribosyl)-5-amino-4-imidazolecarboxamide. 1-(5'-Phosphoribosyl)-5-amino-4-(N-succinocarboxamide)-imidazole <=> Fumarate + 1-(5'-Phosphoribosyl)-5-amino-4-imidazolecarboxamide (R04559, EC 4.3.2.2). Catalysed by adenylosuccinate lyase: Sputw3181_1774.
10) 1-(5'-Phosphoribosyl)-5-amino-4-imidazolecarboxamide <=> 1-(5'-Phosphoribosyl)-5-formamido-4-imidazolecarboxamide. 10-Formyltetrahydrofolate + 1-(5'-Phosphoribosyl)-5-amino-4-imidazolecarboxamide <=> Tetrahydrofolate + 1-(5'-Phosphoribosyl)-5-formamido-4-imidazolecarboxamide (R04560, EC 2.1.2.3). Catalysed by phosphoribosylaminoimidazolecarboxamide formyltransferase / IMP cyclohydrolase: Sputw3181_0542.
11) 1-(5'-Phosphoribosyl)-5-formamido-4-imidazolecarboxamide <=> IMP. IMP + H2O <=> 1-(5'-Phosphoribosyl)-5-formamido-4-imidazolecarboxamide (R01127, EC 3.5.4.10). Catalysed by phosphoribosylaminoimidazolecarboxamide formyltransferase / IMP cyclohydrolase: Sputw3181_0542.

## Pentose phosphate pathway (Pentose phosphate cycle) (module M00004, complete in this genome)
1) beta-D-Glucose 6-phosphate <=> D-Glucono-1,5-lactone 6-phosphate. beta-D-Glucose 6-phosphate + NADP+ <=> D-Glucono-1,5-lactone 6-phosphate + NADPH + H+ (R02736, EC 1.1.1.363, 1.1.1.49). Catalysed by glucose-6-phosphate 1-dehydrogenase: Sputw3181_2142. Alternatively: beta-D-Glucose 6-phosphate + NAD+ <=> D-Glucono-1,5-lactone 6-phosphate + NADH + H+ (R10907, EC 1.1.1.363). Catalysed by glucose-6-phosphate 1-dehydrogenase: Sputw3181_2142.
2) D-Glucono-1,5-lactone 6-phosphate <=> 6-Phospho-D-gluconate. D-Glucono-1,5-lactone 6-phosphate + H2O <=> 6-Phospho-D-gluconate (R02035, EC 3.1.1.31). Catalysed by 6-phosphogluconolactonase: Sputw3181_2141.
